One subsystem of ModelinRefCondition_s7p (SystemsBioinformatics/cbmpy), a genome-scale metabolic model of an organism or community that the file does not name: 12 reactions.
The model file names no subsystems; reactions are grouped by the subsystem or pathway that their identifiers have in BiGG, VMH, KEGG or MetaCyc, so a group may be only a fragment of its pathway.

1. beta-D-Glucose-6-phosphate_NADP+ 1-oxoreductase, EC 1.1.1.363, 1.1.1.49
   D-Glucose 6-phosphate + NADP+ => H+ + NADPH + 6-phospho-D-glucono-1,5-lactone  (cytosol)

2. 6-phosphogluconolactonase, EC 3.1.1.31
   H2O + 6-phospho-D-glucono-1,5-lactone => H+ + 6-Phospho-D-gluconate  (cytosol)

3. phosphogluconate dehydrogenase, EC 1.1.1.351, 1.1.1.44
   NADP+ + 6-Phospho-D-gluconate => CO2 + NADPH + D-Ribulose 5-phosphate  (cytosol)

4. ribose-5-phosphate isomerase, EC 5.3.1.6
   alpha-D-Ribose 5-phosphate <=> D-Ribulose 5-phosphate  (cytosol)

5. ribulose 5-phosphate 3-epimerase, EC 5.1.3.1
   D-Ribulose 5-phosphate <=> D-Xylulose 5-phosphate  (cytosol)

6. transketolase, EC 2.2.1.1
   alpha-D-Ribose 5-phosphate + D-Xylulose 5-phosphate <=> Glyceraldehyde 3-phosphate + Sedoheptulose 7-phosphate  (cytosol)

7. transaldolase, EC 2.2.1.2
   Glyceraldehyde 3-phosphate + Sedoheptulose 7-phosphate <=> D-Erythrose 4-phosphate + D-Fructose 6-phosphate  (cytosol)

8. Sedoheptulose 1,7-bisphosphate D-glyceraldehyde-3-phosphate-lyase, EC 4.1.2, 4.1.2.13
   Sedoheptulose 1,7-bisphosphate <=> D-Erythrose 4-phosphate + Dihydroxyacetone phosphate  (cytosol)

9. transketolase(2), EC 2.2.1.1
   D-Erythrose 4-phosphate + D-Xylulose 5-phosphate <=> Glyceraldehyde 3-phosphate + D-Fructose 6-phosphate  (cytosol)

10. phosphofructokinase (s7p), EC 2.7.1, 2.7.1.11
   ATP + Sedoheptulose 7-phosphate => ADP + H+ + Sedoheptulose 1,7-bisphosphate  (cytosol)

11. sedoheptulose-bisphosphatase, EC 3.1.3.11, 3.1.3.37
   H2O + Sedoheptulose 1,7-bisphosphate => Phosphate + Sedoheptulose 7-phosphate  (cytosol)

12. glucose 6-phosphate dehydrogenase
   D-Glucose 6-phosphate + NADP+ => H+ + NADPH + 6-phospho-D-glucono-1,5-lactone  (cytosol)

Subsystem: Pentose phosphate pathway